One subsystem of output_orthofinder_from_IAI1 (PaulineGHG/aucomana), a genome-scale metabolic model of an organism or community that the file does not name: 3 reactions and 3 genes.

reaction | equation | compartment | EC | gene rule | PMID
ferrochelatase | protoheme + 2 H+ ⇌ protoporphyrin IX + Fe2+ | cytosol | - | LF82_0982 | -
uroporphyrinogen decarboxylase | uroporphyrinogen-III + 4 H+ → coproporphyrinogen III + 4 CO2 | cytosol | - | LF82_0979 | -
coproporphyrinogen III oxidase, SAM and NAD(P)H dependent, oxygen-independent | 2 S-adenosyl-L-methionine + coproporphyrinogen III → protoporphyrinogen IX + 2 CO2 + 2 L-methionine + 2 5'-deoxyadenosine | cytosol | - | LF82_0984 | -

Subsystem: heme b biosynthesis II (oxygen-independent)